One subsystem of KBase model GCF_000091785.1, a genome-scale metabolic model of Legionella longbeachae NSW150: 12 reactions and 12 genes.
The model file names no subsystems; reactions are grouped by the subsystem or pathway that their identifiers have in BiGG, VMH, KEGG or MetaCyc, so a group may be only a fragment of its pathway.

reaction | equation | compartment | EC | gene rule | PMID
CDPglucose 4,6-hydro-lyase | CDP-glucose -> H2O + CDP-4-dehydro-6-deoxy-D-glucose | cytosol | 4.2.1.45 | rfbG [LLO_RS01130] | -
CTP:N-acetylneuraminate cytidylyltransferase | CTP + Neu5Ac -> PPi + H+ + CMP-N-acetylneuraminate | cytosol | 2.7.7.43 | LLO_RS15980 | -
N-Acetyl-D-glucosamine-6-phosphate amidohydrolase | H2O + N-Acetyl-D-glucosamine 6-phosphate <-> Acetate + D-Glucosamine phosphate | cytosol | 3.5.1.25 | LLO_RS05170 | -
D-Glucosamine 1-phosphate 1,6-phosphomutase | D-Glucosamine1-phosphate <-> D-Glucosamine phosphate | cytosol | 5.4.2.10 | glmM [LLO_RS01400] | -
UDP-N-acetylmuramate:NADP+ oxidoreductase | NADP + UDP-MurNAc <-> NADPH + H+ + UDP-N-acetylglucosamine enolpyruvate | cytosol | 1.1.1.158, 1.3.1.98 | murB [LLO_RS13970] | -
Phosphoenolpyruvate:UDP-N-acetyl-D-glucosamine 1-carboxyvinyl-transferase | UDP-N-acetylglucosamine + Phosphoenolpyruvate <-> Phosphate + UDP-N-acetylglucosamine enolpyruvate | cytosol | 2.5.1.7 | murA [LLO_RS10275] | -
chitobiose N-acetylglucosaminohydrolase | H2O + Chitobiose -> 2 N-Acetyl-D-glucosamine | cytosol | 3.2.1.52 | LLO_RS12485 and LLO_RS05255 | -
Acetyl-CoA:D-glucosamine-1-phosphate N-acetyltransferase | Acetyl-CoA + D-Glucosamine1-phosphate -> CoA + H+ + N-Acetyl-D-glucosamine1-phosphate | cytosol | 2.3.1.157 | glmU [LLO_RS00980] | -
UTP:N-acetyl-alpha-D-glucosamine-1-phosphate uridylyltransferase | UTP + N-Acetyl-D-glucosamine1-phosphate <-> PPi + UDP-N-acetylglucosamine | cytosol | 2.7.7.23 | glmU [LLO_RS00980] | -
UDP-N-acetyl-D-glucosamine 2-epimerase | H2O + UDP-N-acetylglucosamine -> UDP + N-Acetyl-D-mannosamine | cytosol | 3.2.1.183, 5.1.3.14 | wecB [LLO_RS01120] | -
UDP-N-acetyl-D-glucosamine 4-epimerase | UDP-N-acetylglucosamine <-> UDP-N-acetyl-D-galactosamine | cytosol | 5.1.3.2, 5.1.3.7 | galE [LLO_RS16000] and galE [LLO_RS16025] and LLO_RS10560 | -
UDP-N-acetyl-D-glucosamine 2-epimerase | UDP-N-acetylglucosamine <-> UDP-N-acetyl-D-mannosamine | cytosol | 5.1.3.14 | wecB [LLO_RS01120] | -

Subsystem: Amino sugar and nucleotide sugar metabolism